One subsystem of Path2Models BMID000000140210, a genome-scale metabolic model of Streptomyces scabies (strain 87.22): 34 reactions and 71 genes.
The model assigns no subsystems; reactions are grouped by the KEGG pathway of their KEGG reaction, so a group may be only a fragment of its pathway. Arrows are two-way because the pipeline did not curate directions.

1. alpha-D-Glucose 6-phosphate ketol-isomerase, EC 5.3.1.9
   beta-D-fructofuranose 6-phosphate(2-) <=> alpha-D-glucose 6-phosphate(2-)  (intracellular)
   Genes: SCAB_69751 or MetaCyc_GJ76_6829_MONOMER

2. alpha-D-Glucose 1-phosphate 1,6-phosphomutase, EC 5.4.2.10, 5.4.2.2, 5.4.2.5, 5.4.2.6, 5.4.2.8
   alpha-D-glucose 6-phosphate(2-) <=> alpha-D-glucose 1-phosphate(2-)  (intracellular)
   Genes: SCAB_6461 or MetaCyc_GJ76_610_MONOMER

3. UTP:alpha-D-glucose-1-phosphate uridylyltransferase, EC 2.7.7.9
   H(+) + diphosphate(3-) + UDP-D-glucose(2-) <=> H(+) + UTP (3-) + alpha-D-glucose 1-phosphate(2-)  (intracellular)
   Genes: SCAB_53131 or SCAB_86331 or MetaCyc_GJ76_5182_MONOMER or MetaCyc_GJ76_8449_MONOMER

4. CTP:alpha-D-glucose-1-phosphate cytidylyltransferase, EC 2.7.7.33
   H(+) + diphosphate(3-) + CDP-D-glucose(2-) <=> H(+) + CTP(3-) + alpha-D-glucose 1-phosphate(2-)  (intracellular)
   Genes: SCAB_23461

5. ATP:alpha-D-glucose-1-phosphate adenylyltransferase, EC 2.7.7.27
   H(+) + ATP + alpha-D-glucose 1-phosphate(2-) <=> diphosphate(3-) + ADP-D-glucose  (intracellular)
   Genes: SCAB_11761 or MetaCyc_GJ76_1117_MONOMER

6. ADP-glucose:1,4-alpha-D-glucan 4-alpha-D-glucosyltransferase, EC 2.4.1.21
   linear maltodextrin + ADP <=> ADP-D-glucose + linear maltodextrin  (intracellular)
   Genes: SCAB_11771

7. 1,4-alpha-D-Glucan:1,4-alpha-D-glucan 6-alpha-D-(1,4-alpha-D-glucano)-transferase, EC 2.4.1.18
   linear maltodextrin <=> starch  (intracellular)
   Genes: SCAB_28011 or SCAB_83361

8. 1,4-alpha-D-Glucan glucanohydrolase, EC 3.2.1.1
   starch <=> starch + H2O  (intracellular)
   Genes: SCAB_27991 or SCAB_66681 or SCAB_83381 or SCAB_83641

9. 1,4-alpha-D-Glucan:orthophosphate alpha-D-glucosyltransferase, EC 2.4.1.1
   linear maltodextrin + alpha-D-glucose 1-phosphate(2-) <=> starch + phosphate  (intracellular)
   Genes: SCAB_27951

10. R09995
   alpha,alpha-trehalose <=> starch  (intracellular)
   Genes: SCAB_20011 or SCAB_20021 or SCAB_20081 or SCAB_27831 or SCAB_83421

11. 1,4-alpha-D-Glucan:1,4-alpha-D-glucan 4-alpha-D-glycosyltransferase, EC 2.4.1.25
   maltose <=> D-glucopyranose + linear maltodextrin  (intracellular)
   Genes: SCAB_59571 or SCAB_66611 or SCAB_76171

12. alpha-maltose 1-phosphate:(1->4)-alpha-D-glucan 4-alpha-D-maltosyltransferase, EC 2.4.99.16
   linear maltodextrin + phosphate <=> alpha-maltose 1-phosphate + linear maltodextrin  (intracellular)
   Genes: SCAB_27981 or SCAB_83391

13. ATP:alpha-maltose 1-phosphotransferase, EC 2.7.1.175
   H(+) + alpha-maltose 1-phosphate + ADP <=> maltose + ATP  (intracellular)
   Genes: SCAB_83371

14. maltose glucohydrolase, EC 3.2.1.20
   maltose + H2O <=> 2 alpha-D-glucose  (intracellular)
   Genes: SCAB_66611 or SCAB_76171 or SCAB_59571

15. ATP:alpha-D-glucose 6-phosphotransferase, EC 2.7.1.1, 2.7.1.2
   H(+) + alpha-D-glucose 6-phosphate(2-) + ADP <=> ATP + alpha-D-glucose  (intracellular)
   Genes: SCAB_18211 or SCAB_50341 or SCAB_67551 or SCAB_82741 or SCAB_33461

16. sucrose alpha-glucohydrolase, EC 3.2.1.20, 3.2.1.21, 3.2.1.22, 3.2.1.26, 3.2.1.48
   sucrose + H2O <=> beta-D-fructofuranose + alpha-D-glucose  (intracellular)
   Genes: SCAB_66611 or SCAB_76171 or MetaCyc_GJ76_8268_MONOMER

17. D-Glucoside glucohydrolase, EC 3.2.1.21
   H2O + D-glucoside <=> a primary alcohol + alpha-D-glucose  (intracellular)
   Genes: SCAB_22731 or SCAB_2391 or SCAB_25641 or SCAB_36421 or SCAB_57721 or SCAB_61811 or SCAB_64101 or SCAB_76911 or SCAB_77231 or SCAB_77241 or SCAB_77311 or SCAB_89901

18. beta-D-glucuronoside glucuronosohydrolase, EC 3.2.1.31
   acceptor beta-D-glucuronoside + H2O <=> D-glucopyranuronate + a primary alcohol  (intracellular)
   Genes: SCAB_87461

19. alpha-D-Glucose 6-phosphate phosphohydrolase, EC 3.1.3.9
   H2O + alpha-D-glucose 6-phosphate(2-) <=> phosphate + alpha-D-glucose  (intracellular)
   Genes: SCAB_18211 or SCAB_33461 or SCAB_50341 or SCAB_67551 or SCAB_82741

20. ATP:D-fructose 6-phosphotransferase, EC 2.7.1.1, 2.7.1.4
   H(+) + ADP + beta-D-fructofuranose 6-phosphate(2-) <=> beta-D-fructofuranose + ATP  (intracellular)
   Genes: SCAB_5361 or SCAB_69581

21. Protein-N(pai)-phosphohistidine:sugar N(pai)-phosphotransferase, EC 2.7.1.69
   2 H(+) + maltose 6'-phosphate(2-) + Protein histidine <=> maltose + Protein N(pi)-phospho-L-histidine  (intracellular)
   Genes: SCAB_76211

22. R02780, EC 2.7.1.69
   2 H(+) + alpha,alpha-trehalose 6-phosphate(2-) + Protein histidine <=> alpha,alpha-trehalose + Protein N(pi)-phospho-L-histidine  (intracellular)
   Genes: SCAB_76211

23. Trehalose-6-phosphate phosphohydrolase, EC 3.1.3.12
   H2O + alpha,alpha-trehalose 6-phosphate(2-) <=> alpha,alpha-trehalose + phosphate  (intracellular)
   Genes: SCAB_50371 or MetaCyc_GJ76_4916_MONOMER

24. Maltose alpha-D-glucosylmutase, EC 5.4.99.16, 5.4.99.6
   alpha,alpha-trehalose <=> maltose  (intracellular)
   Genes: SCAB_27991 or SCAB_83381 or SCAB_83641

25. Sucrose:2,1-beta-D-fructan 1-beta-D-fructosyltransferase, EC 2.4.1.10
   sucrose + Levan <=> D-glucopyranose + Levan  (intracellular)
   Genes: SCAB_18831

26. 2,6-beta-D-Fructan fructanohydrolase, EC 3.2.1.65
   H2O + Levan <=> Levan  (intracellular)
   Genes: SCAB_3481

27. UDPglucose:D-glucose-6-phosphate 1-alpha-D-glucosyltransferase, EC 2.4.1.15
   H(+) + UDP + alpha,alpha-trehalose 6-phosphate(2-) <=> alpha-D-glucose 6-phosphate(2-) + UDP-D-glucose(2-)  (intracellular)
   Genes: SCAB_50381 or MetaCyc_GJ76_4917_MONOMER

28. UDP-glucose:NAD+ 6-oxidoreductase, EC 1.1.1.22
   H2O + UDP-D-glucose(2-) + 2 NAD(+) <=> 3 H(+) + 2 NADH(2-) + UDP-alpha-D-glucuronate(3-)  (intracellular)
   Genes: SCAB_40291 or SCAB_54911 or MetaCyc_GJ76_2230_MONOMER or MetaCyc_GJ76_3909_MONOMER or MetaCyc_GJ76_5360_MONOMER

29. Pectin pectylhydrolase, EC 3.1.1.11
   H2O + a pectin <=> methanol + Pectate  (intracellular)
   Genes: SCAB_70561

30. beta-D-Glucose 1-phosphate 1,6-phosphomutase, EC 5.4.2.6
   beta-D-glucose 1-phosphate(2-) <=> beta-D-glucose 6-phosphate(2-)  (intracellular)

31. 1,4-beta-D-Glucan glucohydrolase, EC 3.2.1.21
   H2O + Cellulose <=> beta-D-glucose + Cellulose  (intracellular)
   Genes: SCAB_22731 or SCAB_2391 or SCAB_25641 or SCAB_36421 or SCAB_57721 or SCAB_61811 or SCAB_64101 or SCAB_76911 or SCAB_77231 or SCAB_77241 or SCAB_77311 or SCAB_89901

32. cellobiose glucohydrolase, EC 3.2.1.21
   H2O + cellobiose <=> 2 beta-D-glucose  (intracellular)
   Genes: SCAB_22731 or SCAB_2391 or SCAB_25641 or SCAB_36421 or SCAB_57721 or SCAB_61811 or SCAB_64101 or SCAB_76911 or SCAB_77231 or SCAB_77241 or SCAB_77311 or SCAB_89901

33. 1,4-(1,3;1,4)-beta-D-Glucan 4-glucanohydrolase, EC 3.2.1.4, 3.2.1.91
   H2O + Cellulose <=> cellobiose + Cellulose  (intracellular)
   Genes: SCAB_16431 or SCAB_51081 or SCAB_57271 or SCAB_86311 or SCAB_86471

34. D-xylose xylohydrolase, EC 3.2.1.37
   H2O + 1,4-beta-D-Xylan <=> D-xylose + 1,4-beta-D-Xylan  (intracellular)
   Genes: SCAB_18741 or SCAB_77411

Subsystem: Starch and sucrose metabolism